TRUNC_070 (petemeng/metagenomics-best-practices): biotin biosynthesis from 8-amino-7-oxononanoate I
Organism: an organism or community that the file does not name
3 reactions and 3 genes.

1. S-Adenosyl-L-methionine:8-amino-7-oxononanoate aminotransferase, EC 2.6.1.62
   S-Adenosyl-L-methionine + 8-Amino-7-oxononanoate <-> 7-8-Diaminononanoate + S-Adenosyl-4-methylthio-2-oxobutanoate  (cytosol)
   Genes: TRUNC_070__k141_20443_64

2. 7,8-Diaminononanoate:carbon-dioxide cyclo-ligase, EC 6.3.3.3
   CO2 + ATP + 7-8-Diaminononanoate -> 3 H+ + ADP + Phosphate + Dethiobiotin  (cytosol)
   Genes: TRUNC_070__k141_22112_23

3. Dethiobiotin:sulfur sulfurtransferase, EC 2.8.1.6
   2 S-Adenosyl-L-methionine + Dethiobiotin + 2 Reducedferredoxin + S -> 2 L-Methionine + BIOT + 2 Oxidizedferredoxin + 2 5'-Deoxyadenosine  (cytosol)
   Genes: TRUNC_070__k141_22112_27

Genes: TRUNC_070__k141_22112_23, TRUNC_070__k141_20443_64, TRUNC_070__k141_22112_27